Ascorbate and aldarate metabolism in Paraprevotella clara (metagenomic species pangenome msp_0026)
Subsystem of Gut microbiome atlas model msp_0026, a genome-scale metabolic model of Paraprevotella clara (metagenomic species pangenome msp_0026). It holds 6 reactions.
The model file names no subsystems; reactions are grouped by the subsystem or pathway that their identifiers have in BiGG, VMH, KEGG or MetaCyc, so a group may be only a fragment of its pathway.

1. 5-Dehydro-4-deoxy-D-glucarate tartronate-semialdehyde-lyase, EC 4.1.2.20
   5-Dehydro-4-deoxy-D-glucarate <=> Pyruvate + Tartronate semialdehyde  (cytosol)

2. rxn02346, EC 4.1.2.20
   Pyruvate + Tartronate semialdehyde <=> 2-Dehydro-3-deoxy-D-glucarate  (cytosol)

3. D-Glucuronolactone:NAD+ oxidoreductase, EC 1.2.1.3
   2 H2O + NAD + Glucurone => NADH + 3 H+ + D-Glucarate  (cytosol)

4. rxn07486, EC 2.7.1.69
   L-Ascorbate + H+ + Protein N-pros-phosphohistidine => Protein histidine + L-Ascorbate 6-phosphate  (cytosol)

5. rxn07489, EC 3.1.3.-
   H2O + L-Galactose 1-phosphate => Phosphate + H+ + L-Galactose  (cytosol)

6. rxn07490, EC 1.1.1.122
   NAD + L-Galactose <=> NADH + H+ + L-Galactono-1,4-lactone  (cytosol)